A KEGG organism pathway
Organism: Bisgaardia hudsonensis (Prokaryotes > Bacteria > other Gammaproteobacteria > Bisgaardia)
Genes are placed on KEGG's reference pathway by orthology. The organism may not use every step.

[Reaction sequence 1]
(1) beta-D-Glucose 6-phosphate => D-Glucono-1,5-lactone 6-phosphate. beta-D-Glucose 6-phosphate + NADP+ <=> D-Glucono-1,5-lactone 6-phosphate + NADPH + H+ (R02736, EC 1.1.1.363, 1.1.1.49). Catalysed by glucose-6-phosphate 1-dehydrogenase: A6A11_08835. Alternatively: beta-D-Glucose 6-phosphate + NAD+ <=> D-Glucono-1,5-lactone 6-phosphate + NADH + H+ (R10907, EC 1.1.1.363). Catalysed by glucose-6-phosphate 1-dehydrogenase: A6A11_08835.
(2) D-Glucono-1,5-lactone 6-phosphate => 6-Phospho-D-gluconate. D-Glucono-1,5-lactone 6-phosphate + H2O <=> 6-Phospho-D-gluconate (R02035, EC 3.1.1.31). Catalysed by 6-phosphogluconolactonase: A6A11_08840.
(3) 6-Phospho-D-gluconate => D-Ribulose 5-phosphate. 6-Phospho-D-gluconate + NADP+ <=> D-Ribulose 5-phosphate + CO2 + NADPH + H+ (R01528, EC 1.1.1.44). Catalysed by 6-phosphogluconate dehydrogenase: A6A11_08855. Alternatively: 6-Phospho-D-gluconate + NAD+ <=> D-Ribulose 5-phosphate + CO2 + NADH + H+ (R10221, EC 1.1.1.343). Catalysed by 6-phosphogluconate dehydrogenase: A6A11_08855.
(4) D-Ribulose 5-phosphate <=> D-Xylulose 5-phosphate (R01529, EC 5.1.3.1). Catalysed by ribulose-phosphate 3-epimerase: A6A11_01660.
(5) From the product of step 3: D-Ribulose 5-phosphate <=> D-Ribose 5-phosphate. D-Ribose 5-phosphate <=> D-Ribulose 5-phosphate (R01056, EC 5.3.1.6). Catalysed by ribose 5-phosphate isomerase A: A6A11_08360.
(6) D-Ribose 5-phosphate + D-Xylulose 5-phosphate <=> Sedoheptulose 7-phosphate + D-Glyceraldehyde 3-phosphate. Sedoheptulose 7-phosphate + D-Glyceraldehyde 3-phosphate <=> D-Ribose 5-phosphate + D-Xylulose 5-phosphate (R01641, EC 2.2.1.1). Catalysed by transketolase: A6A11_09010.
(7) Sedoheptulose 7-phosphate + D-Glyceraldehyde 3-phosphate <=> D-Erythrose 4-phosphate + D-Fructose 6-phosphate (R08575, EC 2.2.1.2). Catalysed by transaldolase: A6A11_01290.
(8) D-Erythrose 4-phosphate + D-Xylulose 5-phosphate <=> D-Fructose 6-phosphate + D-Glyceraldehyde 3-phosphate. D-Fructose 6-phosphate + D-Glyceraldehyde 3-phosphate <=> D-Erythrose 4-phosphate + D-Xylulose 5-phosphate (R01067, EC 2.2.1.1). Catalysed by transketolase: A6A11_09010.
(9) D-Fructose 6-phosphate <=> alpha-D-Glucose 6-phosphate. alpha-D-Glucose 6-phosphate <=> D-Fructose 6-phosphate (R13199, EC 5.3.1.9). Catalysed by glucose-6-phosphate isomerase: A6A11_06225.
(10) alpha-D-Glucose 6-phosphate <=> beta-D-Glucose 6-phosphate (R02739, EC 5.3.1.9). Catalysed by glucose-6-phosphate isomerase: A6A11_06225.

[Reaction sequence 2]
(1) Acetyl-CoA + Oxaloacetate <=> Citrate. Citrate + CoA <=> Acetyl-CoA + H2O + Oxaloacetate (R00351, EC 2.3.3.1). Catalysed by citrate synthase: A6A11_06410.
(2) Citrate => Isocitrate. Citrate <=> cis-Aconitate + H2O (R01325, EC 4.2.1.3). Catalysed by aconitate hydratase 2 / 2-methylisocitrate dehydratase: A6A11_03350. Then: Isocitrate <=> cis-Aconitate + H2O (R01900, EC 4.2.1.3). Catalysed by aconitate hydratase 2 / 2-methylisocitrate dehydratase: A6A11_03350. Alternatively: Citrate <=> Isocitrate (R01324, EC 4.2.1.3). Catalysed by aconitate hydratase 2 / 2-methylisocitrate dehydratase: A6A11_03350.
(3) Isocitrate => 2-Oxoglutarate. Isocitrate + NADP+ <=> Oxalosuccinate + NADPH + H+ (R01899, EC 1.1.1.42). Catalysed by isocitrate dehydrogenase: A6A11_01185. Then: Oxalosuccinate <=> 2-Oxoglutarate + CO2 (R00268, EC 1.1.1.42). Catalysed by isocitrate dehydrogenase: A6A11_01185. Alternatively: Isocitrate + NADP+ <=> 2-Oxoglutarate + CO2 + NADPH + H+ (R00267, EC 1.1.1.42). Catalysed by isocitrate dehydrogenase: A6A11_01185.
(4) 2-Oxoglutarate + Enzyme N6-(lipoyl)lysine => [Dihydrolipoyllysine-residue succinyltransferase] S-succinyldihydrolipoyllysine. 2-Oxoglutarate + Thiamin diphosphate <=> 3-Carboxy-1-hydroxypropyl-ThPP + CO2 (R00621, EC 1.2.4.2). Catalysed by 2-oxoglutarate dehydrogenase E1 component: A6A11_06405. Then: 3-Carboxy-1-hydroxypropyl-ThPP + Enzyme N6-(lipoyl)lysine <=> [Dihydrolipoyllysine-residue succinyltransferase] S-succinyldihydrolipoyllysine + Thiamin diphosphate (R03316, EC 1.2.4.2). Catalysed by 2-oxoglutarate dehydrogenase E1 component: A6A11_06405. Alternatively: 2-Oxoglutarate + Enzyme N6-(lipoyl)lysine <=> [Dihydrolipoyllysine-residue succinyltransferase] S-succinyldihydrolipoyllysine + CO2 (R01700, EC 1.2.4.2). Catalysed by 2-oxoglutarate dehydrogenase E1 component: A6A11_06405.
(5) [Dihydrolipoyllysine-residue succinyltransferase] S-succinyldihydrolipoyllysine => Succinyl-CoA + Enzyme N6-(dihydrolipoyl)lysine. Succinyl-CoA + Enzyme N6-(dihydrolipoyl)lysine <=> CoA + [Dihydrolipoyllysine-residue succinyltransferase] S-succinyldihydrolipoyllysine (R02570, EC 2.3.1.61). Catalysed by 2-oxoglutarate dehydrogenase E2 component (dihydrolipoamide succinyltransferase): A6A11_06400.
(6) Enzyme N6-(dihydrolipoyl)lysine => Enzyme N6-(lipoyl)lysine. Enzyme N6-(dihydrolipoyl)lysine + NAD+ <=> Enzyme N6-(lipoyl)lysine + NADH + H+ (R07618, EC 1.8.1.4). Catalysed by dihydrolipoyl dehydrogenase: A6A11_04925.
(7) Succinyl-CoA <=> Succinate. ATP + Succinate + CoA <=> ADP + Orthophosphate + Succinyl-CoA (R00405, EC 6.2.1.5). Catalysed by succinyl-CoA synthetase alpha subunit: A6A11_04395; succinyl-CoA synthetase beta subunit: A6A11_04390.
(8) Succinate <=> Fumarate. Quinone + Succinate <=> Hydroquinone + Fumarate (R02164, EC 1.3.5.1). Catalysed by succinate dehydrogenase flavoprotein subunit: A6A11_03595; succinate dehydrogenase iron-sulfur subunit: A6A11_03600; succinate dehydrogenase subunit C: A6A11_03605; succinate dehydrogenase subunit D: A6A11_03610.
(9) Fumarate <=> (S)-Malate. (S)-Malate <=> Fumarate + H2O (R01082, EC 4.2.1.2). Catalysed by fumarate hydratase, class II: A6A11_04005.
(10) (S)-Malate <=> Oxaloacetate. (S)-Malate + NAD+ <=> Oxaloacetate + NADH + H+ (R00342, EC 1.1.1.37). Catalysed by malate dehydrogenase: A6A11_06310.

[Reaction sequence 3]
(1) Glycerone phosphate <=> D-Glyceraldehyde 3-phosphate. D-Glyceraldehyde 3-phosphate <=> Glycerone phosphate (R01015, EC 5.3.1.1). Catalysed by triosephosphate isomerase (TIM): A6A11_08600.
(2) D-Glyceraldehyde 3-phosphate <=> 3-Phospho-D-glyceroyl phosphate. D-Glyceraldehyde 3-phosphate + Orthophosphate + NAD+ <=> 3-Phospho-D-glyceroyl phosphate + NADH + H+ (R01061, EC 1.2.1.12). Catalysed by glyceraldehyde 3-phosphate dehydrogenase (phosphorylating): A6A11_08055.
(3) 3-Phospho-D-glyceroyl phosphate <=> 3-Phospho-D-glycerate. ATP + 3-Phospho-D-glycerate <=> ADP + 3-Phospho-D-glyceroyl phosphate (R01512, EC 2.7.2.3). Catalysed by phosphoglycerate kinase: A6A11_00515.
(4) 3-Phospho-D-glycerate <=> 2-Phospho-D-glycerate. 2-Phospho-D-glycerate <=> 3-Phospho-D-glycerate (R01518, EC 5.4.2.11). Catalysed by 2,3-bisphosphoglycerate-dependent phosphoglycerate mutase: gpmA (A6A11_00365).
(5) 2-Phospho-D-glycerate <=> Phosphoenolpyruvate. 2-Phospho-D-glycerate <=> Phosphoenolpyruvate + H2O (R00658, EC 4.2.1.11). Catalysed by enolase 1/2/3: A6A11_08375.
(6) Phosphoenolpyruvate => Pyruvate. ATP + Pyruvate <=> ADP + Phosphoenolpyruvate (R00200, EC 2.7.1.40). Catalysed by pyruvate kinase: A6A11_05920.

[Reaction sequence 4]
(1) 3-Phospho-D-glycerate => 3-Phosphonooxypyruvate. 3-Phospho-D-glycerate + NAD+ <=> 3-Phosphonooxypyruvate + NADH + H+ (R01513, EC 1.1.1.95). Catalysed by D-3-phosphoglycerate dehydrogenase / 2-oxoglutarate reductase: A6A11_08365.
(2) 3-Phosphonooxypyruvate => O-Phospho-L-serine. O-Phospho-L-serine + 2-Oxoglutarate <=> 3-Phosphonooxypyruvate + L-Glutamate (R04173, EC 2.6.1.52). Catalysed by phosphoserine aminotransferase: A6A11_02840.
(3) O-Phospho-L-serine => L-Serine. O-Phospho-L-serine + H2O <=> L-Serine + Orthophosphate (R00582, EC 3.1.3.3). Catalysed by phosphoserine phosphatase: A6A11_00995.

[Reaction sequence 5]
(1) L-Serine => O-Acetyl-L-serine. L-Serine + Acetyl-CoA <=> O-Acetyl-L-serine + CoA (R00586, EC 2.3.1.30). Catalysed by serine O-acetyltransferase: A6A11_09515.
(2) O-Acetyl-L-serine + Hydrogen sulfide => L-Cysteine. O-Acetyl-L-serine + Hydrogen sulfide <=> L-Cysteine + Acetate (R00897, EC 2.5.1.47). Catalysed by cysteine synthase: A6A11_09210.

[Reaction sequence 6]
(1) Acetyl-CoA <=> Acetyl phosphate. Acetyl-CoA + Orthophosphate <=> CoA + Acetyl phosphate (R00230, EC 2.3.1.8). Catalysed by phosphate acetyltransferase: A6A11_05840.
(2) Acetyl phosphate <=> Acetate. ATP + Acetate <=> ADP + Acetyl phosphate (R00315, EC 2.7.2.1). Catalysed by acetate kinase: A6A11_05835.

[Reaction sequence 7 (genes listed for only part of it)]
(1) CO2 + D-Ribulose 1,5-bisphosphate => 3-Phospho-D-glycerate. Reaction R00024. No gene is listed for this step.
(2) 3-Phospho-D-glycerate <=> 3-Phospho-D-glyceroyl phosphate. Reaction R01512 (A6A11_00515), as in step 3 of reaction sequence 3.
(3) 3-Phospho-D-glyceroyl phosphate <=> D-Glyceraldehyde 3-phosphate. Reaction R01061 (A6A11_08055), as in step 2 of reaction sequence 3.
(4) D-Glyceraldehyde 3-phosphate <=> Glycerone phosphate. Reaction R01015 (A6A11_08600), as in step 1 of reaction sequence 3.
(5) D-Glyceraldehyde 3-phosphate + Glycerone phosphate <=> D-Fructose 1,6-bisphosphate. D-Fructose 1,6-bisphosphate <=> Glycerone phosphate + D-Glyceraldehyde 3-phosphate (R01068, EC 4.1.2.13). Catalysed by fructose-bisphosphate aldolase, class II: A6A11_00520.
(6) D-Fructose 1,6-bisphosphate => D-Fructose 6-phosphate. D-Fructose 1,6-bisphosphate + H2O <=> D-Fructose 6-phosphate + Orthophosphate (R00762, EC 3.1.3.11). Catalysed by fructose-1,6-bisphosphatase II: A6A11_00265; fructose-1,6-bisphosphatase I: A6A11_02445.
(7) D-Fructose 6-phosphate + D-Glyceraldehyde 3-phosphate <=> D-Erythrose 4-phosphate + D-Xylulose 5-phosphate. Reaction R01067 (A6A11_09010), as in step 8 of reaction sequence 1.
(8) D-Erythrose 4-phosphate + Glycerone phosphate => Sedoheptulose 1,7-bisphosphate. Sedoheptulose 1,7-bisphosphate <=> Glycerone phosphate + D-Erythrose 4-phosphate (R01829, EC 4.1.2.13). Catalysed by fructose-bisphosphate aldolase, class II: A6A11_00520.
(9) From the product of step 7: D-Erythrose 4-phosphate + D-Fructose 6-phosphate <=> Sedoheptulose 7-phosphate + D-Glyceraldehyde 3-phosphate. Reaction R08575 (A6A11_01290), as in step 7 of reaction sequence 1.
(10) From the product of step 8: Sedoheptulose 1,7-bisphosphate => Sedoheptulose 7-phosphate. Reaction R01845. No gene is listed for this step.
(11) Sedoheptulose 7-phosphate + D-Glyceraldehyde 3-phosphate <=> D-Ribose 5-phosphate + D-Xylulose 5-phosphate. Reaction R01641 (A6A11_09010), as in step 6 of reaction sequence 1.
(12) D-Ribose 5-phosphate <=> D-Ribulose 5-phosphate. Reaction R01056 (A6A11_08360), as in step 5 of reaction sequence 1.
(13) From the product of step 11: D-Xylulose 5-phosphate <=> D-Ribulose 5-phosphate. Reaction R01529 (A6A11_01660), as in step 4 of reaction sequence 1.
(14) D-Ribulose 5-phosphate => D-Ribulose 1,5-bisphosphate. Reaction R01523. No gene is listed for this step.

[Further reactions]
* Acetyl-CoA => Malonyl-CoA. ATP + Acetyl-CoA + HCO3- <=> ADP + Orthophosphate + Malonyl-CoA (R00742, EC 6.4.1.2). Catalysed by acetyl-CoA carboxylase, biotin carboxylase subunit: A6A11_08440; acetyl-CoA carboxylase carboxyl transferase subunit alpha: A6A11_04745; acetyl-CoA carboxylase carboxyl transferase subunit beta: A6A11_05205; acetyl-CoA carboxylase biotin carboxyl carrier protein: A6A11_08445.
* D-Fructose 6-phosphate => D-Fructose 1,6-bisphosphate. ATP + D-Fructose 6-phosphate <=> ADP + D-Fructose 1,6-bisphosphate (R00756, EC 2.7.1.11). Catalysed by 6-phosphofructokinase 1: A6A11_08245.
* Hydrogen peroxide => Oxygen. 2 Hydrogen peroxide <=> Oxygen + 2 H2O (R00009, EC 1.11.1.6). Catalysed by catalase: A6A11_08610.
* Glycine => L-Serine. 5,10-Methylenetetrahydrofolate + Glycine + H2O <=> Tetrahydrofolate + L-Serine (R00945, EC 2.1.2.1). Catalysed by glycine hydroxymethyltransferase: glyA (A6A11_07400).
* Hydroxypyruvate => D-Glycerate. D-Glycerate + NAD+ <=> Hydroxypyruvate + NADH + H+ (R01388, EC 1.1.1.29). Catalysed by glycerate dehydrogenase: A6A11_06260.
* Glycine => Ammonia. Glycine + Tetrahydrofolate + NAD+ <=> 5,10-Methylenetetrahydrofolate + Ammonia + CO2 + NADH + H+ (R01221, EC 1.4.1.27). Catalysed by dihydrolipoyl dehydrogenase: A6A11_04925.
* 10-Formyltetrahydrofolate => 5,10-Methenyltetrahydrofolate. 5,10-Methenyltetrahydrofolate + H2O <=> 10-Formyltetrahydrofolate + H+ (R01655, EC 3.5.4.9). Catalysed by methylenetetrahydrofolate dehydrogenase (NADP+) / methenyltetrahydrofolate cyclohydrolase: A6A11_03040.
* 5,10-Methenyltetrahydrofolate => 5,10-Methylenetetrahydrofolate. 5,10-Methylenetetrahydrofolate + NADP+ <=> 5,10-Methenyltetrahydrofolate + NADPH (R01220, EC 1.5.1.5). Catalysed by methylenetetrahydrofolate dehydrogenase (NADP+) / methenyltetrahydrofolate cyclohydrolase: A6A11_03040.
* 5,10-Methylenetetrahydrofolate => 5-Methyltetrahydrofolate. 5-Methyltetrahydrofolate + NAD+ <=> 5,10-Methylenetetrahydrofolate + NADH + H+ (R07168, EC 1.5.1.54). Catalysed by methylenetetrahydrofolate reductase (NADH): A6A11_08795.
* 3-Oxopropanoate => Acetyl-CoA. 3-Oxopropanoate + CoA + NAD+ <=> Acetyl-CoA + CO2 + NADH + H+ (R00705, EC 1.2.1.18, 1.2.1.27). Catalysed by malonate-semialdehyde dehydrogenase (acetylating) / methylmalonate-semialdehyde dehydrogenase: A6A11_03070.
* 3-Oxopropanoate => Acetyl-CoA. 3-Oxopropanoate + CoA + NADP+ <=> Acetyl-CoA + CO2 + NADPH + H+ (R00706, EC 1.2.1.18). Catalysed by malonate-semialdehyde dehydrogenase (acetylating) / methylmalonate-semialdehyde dehydrogenase: A6A11_03070.
* 2-Dehydro-3-deoxy-6-phospho-D-gluconate <=> D-Glyceraldehyde 3-phosphate + Pyruvate (R05605, EC 4.1.2.14). Catalysed by 2-dehydro-3-deoxyphosphogluconate aldolase / (4S)-4-hydroxy-2-oxoglutarate aldolase: A6A11_03540.
* Oxaloacetate => Phosphoenolpyruvate. ATP + Oxaloacetate <=> ADP + Phosphoenolpyruvate + CO2 (R00341, EC 4.1.1.49). Catalysed by phosphoenolpyruvate carboxykinase (ATP): A6A11_00215.
* (S)-Malate <=> Pyruvate + CO2. (S)-Malate + NADP+ <=> Pyruvate + CO2 + NADPH + H+ (R00216, EC 1.1.1.40). Catalysed by malate dehydrogenase (oxaloacetate-decarboxylating)(NADP+): A6A11_02180.
* Dihydrolipoylprotein => Lipoylprotein. Dihydrolipoylprotein + NAD+ <=> Lipoylprotein + NADH + H+ (R03815, EC 1.8.1.4). Catalysed by dihydrolipoyl dehydrogenase: A6A11_04925.
* D-Ribose 5-phosphate <=> 5-Phospho-alpha-D-ribose 1-diphosphate. ATP + D-Ribose 5-phosphate <=> AMP + 5-Phospho-alpha-D-ribose 1-diphosphate (R01049, EC 2.7.6.1). Catalysed by ribose-phosphate pyrophosphokinase: A6A11_04600.
* (Z)-But-2-ene-1,2,3-tricarboxylate <=> (2S,3R)-3-Hydroxybutane-1,2,3-tricarboxylate. (2S,3R)-3-Hydroxybutane-1,2,3-tricarboxylate <=> (Z)-But-2-ene-1,2,3-tricarboxylate + H2O (R04425, EC 4.2.1.99). Catalysed by aconitate hydratase 2 / 2-methylisocitrate dehydratase: A6A11_03350.
* Pyruvate => Acetyl-CoA. Pyruvate + CoA + NAD+ <=> Acetyl-CoA + CO2 + NADH + H+ (R00209, EC 1.2.1.104). Catalysed by pyruvate dehydrogenase E1 component: A6A11_04915; dihydrolipoyl dehydrogenase: A6A11_04925; pyruvate dehydrogenase E2 component (dihydrolipoyllysine-residue acetyltransferase): aceF (A6A11_04920).
* 2-Oxoglutarate => Succinyl-CoA. 2-Oxoglutarate + CoA + NAD+ <=> Succinyl-CoA + CO2 + NADH + H+ (R08549, EC 1.2.1.105). Catalysed by 2-oxoglutarate dehydrogenase E1 component: A6A11_06405; dihydrolipoyl dehydrogenase: A6A11_04925; 2-oxoglutarate dehydrogenase E2 component (dihydrolipoamide succinyltransferase): A6A11_06400.
* alpha-D-Glucose 6-phosphate <=> beta-D-Fructose 6-phosphate (R02740, EC 5.3.1.9). Catalysed by glucose-6-phosphate isomerase: A6A11_06225.
* L-Serine => Ammonia + Pyruvate. L-Serine <=> Pyruvate + Ammonia (R00220, EC 4.3.1.17, 4.3.1.19). Catalysed by L-serine dehydratase: A6A11_00830; threonine dehydratase: A6A11_00825.
* Formate => CO2. Formate + NAD+ <=> H+ + CO2 + NADH (R00519, EC 1.17.1.9). Catalysed by formate dehydrogenase major subunit: A6A11_06065; formate dehydrogenase iron-sulfur subunit: A6A11_06060; formate dehydrogenase subunit gamma: A6A11_06055.
* D-Gluconic acid => 6-Phospho-D-gluconate. ATP + D-Gluconic acid <=> ADP + 6-Phospho-D-gluconate (R01737, EC 2.7.1.12). Catalysed by gluconokinase: idnK (A6A11_02200).
* Formaldehyde => Formate. S-Formylglutathione + H2O <=> Formate + Glutathione (R00527, EC 3.1.2.12). Catalysed by S-formylglutathione hydrolase: A6A11_06185.
* Formaldehyde => Formate. S-(Hydroxymethyl)glutathione + NAD+ <=> S-Formylglutathione + NADH + H+ (R06983, EC 1.1.1.284). Catalysed by S-(hydroxymethyl)glutathione dehydrogenase / alcohol dehydrogenase: A6A11_06180.
* D-Glucono-1,5-lactone => D-Gluconic acid. D-Glucono-1,5-lactone + H2O <=> D-Gluconic acid (R01519, EC 3.1.1.17). Catalysed by gluconolactonase: A6A11_09035.

This pathway is Carbon metabolism - Bisgaardia hudsonensis.
KEGG pathway bhud01200
Class: Pathway map

Carbon metabolism is the most basic aspect of life. This map presents an overall view of central carbon metabolism, where the number of carbons is shown for each compound denoted by a circle, excluding a cofactor (CoA, CoM, THF, or THMPT) that is replaced by an asterisk. The map contains carbon utilization pathways of glycolysis (map00010), pentose phosphate pathway (map00030), and citrate cycle (map00020), and six known carbon fixation pathways (map00710 and map00720) as well as some pathways of methane metabolism (map00680). The six carbon fixation pathways are: (1) reductive pentose phosphate cycle (Calvin cycle) in plants and cyanobacteria that perform oxygenic photosynthesis, (2) reductive citrate cycle in photosynthetic green sulfur bacteria and some chemolithoautotrophs, (3) 3-hydroxypropionate bi-cycle in photosynthetic green nonsulfur bacteria, two variants of 4-hydroxybutyrate pathways in Crenarchaeota called (4) hydroxypropionate-hydroxybutyrate cycle and (5) dicarboxylate-hydroxybutyrate cycle, and (6) reductive acetyl-CoA pathway in methanogenic bacteria.

[Modules complete in this genome]
* Serine biosynthesis, glycerate-3P => serine (M00020)
* Cysteine biosynthesis, serine => cysteine (M00021)
* Citrate cycle, first carbon oxidation, oxaloacetate => 2-oxoglutarate (M00010)
* Citrate cycle, second carbon oxidation, 2-oxoglutarate => oxaloacetate (M00011)
* Glycolysis, core module involving three-carbon compounds (M00002)
* Pentose phosphate pathway (Pentose phosphate cycle) (M00004)
* PRPP biosynthesis, ribose-5P => PRPP (M00005)
* Pentose phosphate pathway, oxidative phase, glucose-6P => ribulose-5P (M00006)
* Pentose phosphate pathway, non-oxidative phase, fructose-6P => ribose-5P (M00007)
* Citrate cycle (TCA cycle, Krebs cycle) (M00009)
* Phosphate acetyltransferase-acetate kinase pathway, acetyl-CoA => acetate (M00579)
* Pyruvate oxidation, pyruvate => acetyl-CoA (M00307)
